One subsystem of SRR9206302.asm1 (Gibbons-Lab/2021_microbiome_course_data), a genome-scale metabolic model of an organism or community that the file does not name: 6 reactions and 4 genes.
The model file names no subsystems; reactions are grouped by the subsystem or pathway that their identifiers have in BiGG, VMH, KEGG or MetaCyc, so a group may be only a fragment of its pathway.

- Sn-Glycero-3-phosphocholine + H2O -> Choline + Glycerol 3-phosphate + H+ in the extracellular space. Glycerophosphodiester phosphodiesterase (Glycerophosphocholine), encoded by k141_17_16 or k141_1_27.
- Glycerophosphoglycerol + H2O -> Glycerol 3-phosphate + Glycerol + H+ in the extracellular space. Glycerophosphodiester phosphodiesterase (Glycerophosphoethanolamine), encoded by k141_17_16 or k141_1_27.
- Glycerophosphoserine + H2O -> Glycerol 3-phosphate + H+ + L-Serine in the extracellular space. Glycerophosphodiester phosphodiesterase (Glycerophosphoserine), encoded by k141_17_16 or k141_1_27.
- Glycerophosphoglycerol [extracellular space] + H2O [cytosol] -> Glycerol 3-phosphate [cytosol] + Glycerol [cytosol] + H+ [cytosol]. Glycerophosphodiester phosphodiesterase (Glycerophosphoglycerol), encoded by k141_17_16 or k141_1_27.
- ATP + Glycerol -> ADP + Glycerol 3-phosphate + H+ in the cytosol. Glycerol kinase (reversible), encoded by k141_17_76.
- H2O + NAD+ <-> AMP + NMN + 2 H+ in the cytosol. NAD diphosphatase, peroxisomal, encoded by k141_21_108.

Genes: k141_17_76, k141_17_16, k141_1_27, k141_21_108

Subsystem: Lipid Metabolism